EMBL GEMs Clostridium celatum DSM 1785: Folate Metabolism
Organism: Clostridium celatum DSM 1785
9 reactions and 4 genes.
The model file names no subsystems; reactions are grouped by the subsystem or pathway that their identifiers have in BiGG, VMH, KEGG or MetaCyc, so a group may be only a fragment of its pathway.

reaction | equation | compartment | EC | gene rule | PMID
FTHFLi: Formate-tetrahydrofolate ligase | ATP + Formate + 5,6,7,8-Tetrahydrofolate -> 10-Formyltetrahydrofolate + ADP + Phosphate | cytosol | 6.3.4.3 | WP_005214501.1 or WP_040419339.1 | -
MTHFC: Methenyltetrahydrofolate cyclohydrolase | H2O + 5,10-Methenyltetrahydrofolate <-> 10-Formyltetrahydrofolate + H+ | cytosol | 3.5.4.9 | WP_005214501.1 or WP_040419339.1 | -
GCALDD: Glycolaldehyde dehydrogenase | Glycolaldehyde + H2O + Nicotinamide adenine dinucleotide -> Glycolate + 2 H+ + Nicotinamide adenine dinucleotide - reduced | cytosol | 1.2.1.21 | - | -
HPPK: 2-amino-4-hydroxy-6-hydroxymethyldihydropteridine diphosphokinase | ATP + 2 Amino 4 hydroxy 6 hydroxymethyl 7 8 dihydropteridine -> AMP + H+ + 2 Amino 4 hydroxy 6 hydroxymethyl 7 8 dihydropteridine diphosphate | cytosol | - | WP_005213930.1 | -
FOLD3: Dihydropteroate synthase | 4-Aminobenzoate + 2 Amino 4 hydroxy 6 hydroxymethyl 7 8 dihydropteridine diphosphate -> Dihydropteroate + Diphosphate | cytosol | 2.5.1.15 | - | -
MTHFD: Methylenetetrahydrofolate dehydrogenase (NADP) | 5,10-Methylenetetrahydrofolate + Nicotinamide adenine dinucleotide phosphate <-> 5,10-Methenyltetrahydrofolate + Nicotinamide adenine dinucleotide phosphate - reduced | cytosol | 1.5.1.5 | WP_040419339.1 | -
MTHFR2: 5,10-methylenetetrahydrofolate reductase (NADH) | 2 H+ + 5,10-Methylenetetrahydrofolate + Nicotinamide adenine dinucleotide - reduced -> 5-Methyltetrahydrofolate + Nicotinamide adenine dinucleotide | cytosol | 1.5.1.20 | WP_040419621.1 | -
MTHFR2_1: 5,10-methylenetetrahydrofolate reductase (NADH) | H+ + 5,10-Methylenetetrahydrofolate + Nicotinamide adenine dinucleotide - reduced -> 5-Methyltetrahydrofolate + Nicotinamide adenine dinucleotide | cytosol | 1.5.1.20 | WP_040419621.1 | -
MTHFR3: 5 10 methylenetetrahydrofolatereductase  NADPH | 2 H+ + 5,10-Methylenetetrahydrofolate + Nicotinamide adenine dinucleotide phosphate - reduced -> 5-Methyltetrahydrofolate + Nicotinamide adenine dinucleotide phosphate | cytosol | 1.5.1.20 | WP_040419621.1 | -

Genes: WP_005214501.1, WP_040419339.1, WP_005213930.1, WP_040419621.1